Thiamine metabolism in an organism or community that the file does not name
Subsystem of SRR9220554.asm1 (Gibbons-Lab/2021_microbiome_course_data), a genome-scale metabolic model of an organism or community that the file does not name. It holds 5 reactions and 4 genes.
The model file names no subsystems; reactions are grouped by the subsystem or pathway that their identifiers have in BiGG, VMH, KEGG or MetaCyc, so a group may be only a fragment of its pathway.

reaction | equation | compartment | EC | gene rule | PMID
4 amino 5 hydroxymethyl 2 methylpyrimidine synthetase | 5-amino-1-(5-phospho-D-ribosyl)imidazole + 2 H+ → 4-Amino-5-hydroxymethyl-2-methylpyrimidine + Glycolaldehyde + Phosphate | cytosol | - | k141_14_42 | -
Thiamin phosphatase | H2O + Thiamin monophosphate → Phosphate + Thiamin | cytosol | 3.1.3.2 | - | -
Thiamine diphosphokinase | ATP + Thiamin → AMP + H+ + Thiamine diphosphate | cytosol | 2.7.6.2 | k141_22_326 | -
Thiaminase | H2O + Thiamin → 4-Amino-5-hydroxymethyl-2-methylpyrimidine + 4-Methyl-5-(2-hydroxyethyl)-thiazole + H+ | cytosol | 3.5.99.2 | k141_22_215 | -
Thiazole synthesis from xylulose | L-Cysteine + 1-deoxy-D-xylulose + Oxidized ferredoxin + L-Tyrosine → 4-Hydroxy-benzyl alcohol + 4-Methyl-5-(2-hydroxyethyl)-thiazole + CO2 + Reduced ferredoxin + H2O + 2 H+ + Ammonium + Pyruvate | cytosol | - | k141_23_589 | -